A KEGG organism pathway
Organism: Thauera sp. JM12B12 (Prokaryotes > Bacteria > Betaproteobacteria > Thauera)
Projected from a reference pathway through KEGG orthologs, so not all of it need apply to this organism.
Only part of this genome's gene assignments is listed here.

Genes:
  dnaK (AAG895_06715): molecular chaperone DnaK [K04043]
  groL (AAG895_05290): chaperonin GroEL [K04077; EC 5.6.1.7]

Name of this pathway: Integrated stress response (ISR) signaling pathway - Thauera sp. JM12B12
KEGG pathway thaj04156
Class: Cellular Processes > Cell growth and death
